A KEGG organism pathway
Organism: Microbacterium sp. SGAir0570 (Prokaryotes > Bacteria > Actinomycetota > Microbacterium)
Projected from a reference pathway through KEGG orthologs, so not all of it need apply to this organism.

Genes:
C1N74_07940: single-stranded DNA-binding protein [K03111]
C1N74_15625: single-stranded DNA-binding protein [K03111]
C1N74_00015: DNA replication/repair protein RecF [K03629]
C1N74_06255: DNA repair protein RecO [K03584]
C1N74_04910: recombination protein RecR [K06187]
recA (C1N74_05155): recombinase RecA [K03553]
C1N74_08575: DNA polymerase I [K02335; EC 2.7.7.7]
C1N74_06770: Holliday junction branch migration protein RuvA [K03550]
C1N74_06775: Holliday junction branch migration DNA helicase RuvB [K03551; EC 5.6.2.4]
C1N74_06765: crossover junction endodeoxyribonuclease RuvC [K01159; EC 3.1.21.10]
C1N74_07450: ATP-dependent DNA helicase RecG [K03655; EC 5.6.2.4]
C1N74_05885: DNA polymerase III subunit alpha [K02337; EC 2.7.7.7]
C1N74_00010: DNA polymerase III subunit beta [K02338; EC 2.7.7.7]
dnaX (C1N74_04905): DNA polymerase III, subunit gamma and tau [K02343; EC 2.7.7.7]
C1N74_08280: DNA polymerase III subunit delta [K02340; EC 2.7.7.7]
C1N74_10995: DNA polymerase III subunit delta' [K02341; EC 2.7.7.7]
C1N74_08365: 3'-5' exonuclease [K02342; EC 2.7.7.7]
C1N74_09110: DNA polymerase III subunit epsilon [K02342; EC 2.7.7.7]
C1N74_08675: preprotein translocase subunit SecA [K04066; EC 5.6.2.4]

The pathway described above: Homologous recombination - Microbacterium sp. SGAir0570
KEGG pathway mics03440
Class: Genetic Information Processing > Replication and repair
